Galactose metabolism in Sphingomonas sp. Leaf257
Subsystem of Sphingomonas sp. Leaf257 (dtriadis/ModelSEEDpy), a genome-scale metabolic model of Sphingomonas sp. Leaf257. It holds 18 reactions and 19 genes.
The model file names no subsystems; reactions are grouped by the subsystem or pathway that their identifiers have in BiGG, VMH, KEGG or MetaCyc, so a group may be only a fragment of its pathway.

- H2O + Galactinol ⇌ Galactose + L-Inositol in the cytosol. 3-O-alpha-D-Galactosyl-1D-myo-inositol galactohydrolase (EC 3.2.1.22), encoded by ASF14_RS00405 or ASF14_RS07905 or ASF14_RS16165.
- NADP + Galactose ⇌ NADPH + H+ + D-Galactono-1,4-lactone in the cytosol. D-Galactose:NADP+ 1-oxidoreductase (EC 1.1.1.120, 1.1.1.48), encoded by ASF14_RS08375.
- NAD + Galactose ⇌ NADH + H+ + D-Galactono-1,4-lactone in the cytosol. D-Galactose:NAD+ 1-oxidoreductase (EC 1.1.1.48), encoded by ASF14_RS08375.
- H2O + Epimelibiose ⇌ Galactose + D-Mannose in the cytosol. Epimelibiose galactohydrolase (EC 3.2.1.22), encoded by ASF14_RS00405 or ASF14_RS07905 or ASF14_RS16165.
- H2O + Melibiose ⇌ D-Glucose + Galactose in the cytosol. melibiose galactohydrolase (EC 3.2.1.22), encoded by ASF14_RS00405 or ASF14_RS07905 or ASF14_RS16165.
- H2O + Galactosylglycerol ⇌ Glycerol + Galactose in the cytosol. Galactosylglycerol galactohydrolase (EC 3.2.1.22), encoded by ASF14_RS00405 or ASF14_RS07905 or ASF14_RS16165.
- H2O + Melibiitol ⇌ Galactose + Sorbitol in the cytosol. Melibiitol galactohydrolase (EC 3.2.1.22), encoded by ASF14_RS00405 or ASF14_RS07905 or ASF14_RS16165.
- Galactose ⇌ alpha-D-Galactose in the cytosol. D-galactose 1-epimerase, encoded by ASF14_RS03855.
- H2O + LACT ⇌ Galactose + ALPHA-D-GLUCOSE in the cytosol. Lactose galactohydrolase (EC 3.2.1.108, 3.2.1.23), encoded by ASF14_RS01865 or ASF14_RS03595 or ASF14_RS06230 or ASF14_RS17840 or ASF14_RS18825 or ASF14_RS20050 or ASF14_RS20425 or ASF14_RS21215.
- UDP-glucose ⇌ UDP-galactose in the cytosol. UDPglucose 4-epimerase (EC 5.1.3.2), encoded by ASF14_RS03940.
- UDP-galactose ⇌ UDP-D-galacto-1,4-furanose in the cytosol. UDP-D-galactopyranose furanomutase (EC 5.4.99.9), encoded by ASF14_RS12390.
- ATP + 2-Dehydro-3-deoxy-D-galactonate → ADP + H+ + 2-Dehydro-3-deoxy-D-galactonate 6-phosphate in the cytosol. ATP:2-dehydro-3-deoxy-galactonokinase (EC 2.7.1.178, 2.7.1.58), encoded by ASF14_RS08365.
- 2-Dehydro-3-deoxy-D-galactonate 6-phosphate ⇌ Pyruvate + Glyceraldehyde3-phosphate in the cytosol. 2-dehydro-3-deoxy-D-galactonate-6-phosphate D-glyceraldehyde-3-phosphate-lyase (pyruvate-forming) (EC 4.1.2.21, 4.1.2.55), encoded by ASF14_RS08370.
- NAD + Galactitol 1-phosphate ⇌ NADH + H+ + D-Tagatose 6-phosphate in the cytosol. Galactitol-1-phosphate:NAD oxidoreductase (EC 1.1.1.-, 1.1.1.251), encoded by ASF14_RS05300.
- H2O + N-Acetyl-D-galactosamine 6-phosphate ⇌ Acetate + D-Galactosamine 6-phosphate in the cytosol. N-Acetyl-D-galactosamine 6-phosphate amidohydrolase (EC 3.5.1.25), encoded by ASF14_RS17845.
- H2O + Stachyose → Galactose + Melitose in the cytosol. a-galactosidase (stachyose) (EC 3.2.1.22), encoded by ASF14_RS00405 or ASF14_RS07905 or ASF14_RS16165.
- H2O + Melitose → Sucrose + Galactose in the cytosol. Raffinose galactohydrolase (EC 3.2.1.22), encoded by ASF14_RS00405 or ASF14_RS07905 or ASF14_RS16165.
- H2O + Manninotriose → Galactose + Melibiose in the cytosol. rxn03838 (EC 3.2.1.22), encoded by ASF14_RS00405 or ASF14_RS07905 or ASF14_RS16165.